One subsystem of Prokaryote_Universal (emmamglass/reconstructor), a genome-scale metabolic model of an organism or community that the file does not name: 7 reactions.
The model file names no subsystems; reactions are grouped by the subsystem or pathway that their identifiers have in BiGG, VMH, KEGG or MetaCyc, so a group may be only a fragment of its pathway.

- ATP + CoA + 3-Methylthiopropionate -> PPi + AMP + H+ + 3-(methylsulfanyl)propanoyl-CoA in the cytosol. 3-methylmercaptopropionyl-CoA ligase (EC 6.2.1.-, 6.2.1.44), no gene assigned.
- H+ + 3-(methylsulfanyl)propanoyl-CoA + ETF-Oxidized <-> 3-(methylsulfanyl)acryloyl-CoA + ETF-Reduced in the cytosol. rxn47075_c, no gene assigned.
- FADH2 + 3-(methylsulfanyl)acryloyl-CoA -> FAD + 3-(methylsulfanyl)propanoyl-CoA in the cytosol. 3-methylmercaptopropionyl-CoA dehydrogenase (EC 1.3.8.-), no gene assigned.
- 2 H2O + 3-(methylsulfanyl)acryloyl-CoA -> CoA + CO2 + Acetaldehyde + MTTL in the cytosol. Methylthioacryloyl-Coa Hydrolase (Decarboxylating, Acetaldehyde Forming) (EC 3.1.2.-, 4.2.1.155), no gene assigned.
- 3-hydroxy-3-(methylsulfanyl)propanoyl-CoA <-> MTTL + 3-Oxopropionyl-CoA in the cytosol. rxn41833_c, no gene assigned.
- H2O + 3-Oxopropionyl-CoA -> CoA + H+ + 3-Oxopropanoate in the cytosol. rxn43858_c, no gene assigned.
- H2O + 3-(methylsulfanyl)acryloyl-CoA <-> 3-hydroxy-3-(methylsulfanyl)propanoyl-CoA in the cytosol. rxn47512_c, no gene assigned.

Subsystem: methylthiopropanoate degradation I (cleavage)